MetaCyc:nitrogen remobilization from senescing leaves in an organism or community that the file does not name
Subsystem of Model Exported from COBRA Toolbox (emilpaulitz/PCM), a genome-scale metabolic model of an organism or community that the file does not name. It holds 6 reactions and 4 genes.

1. L-glutamate:ferredoxin oxidoreductase (transaminating), EC 1.4.7.1
   alpha-Ketoglutarate, 2-Oxoglutarate + Glutamine + 2 H+, proton + 2 Reduced ferredoxin + 0.300468 prot_G00490 -> 2 Glutamate + 2 Oxidized ferredoxin  (chloroplast)
   Genes: ATTanz_1_2G40430
   KEGG R00021; MetaNetX MNXR100245

2. L-glutamate:ferredoxin oxidoreductase (transaminating), EC 1.4.7.1
   alpha-Ketoglutarate, 2-Oxoglutarate + Glutamine + 2 H+, proton + 2 Reduced ferredoxin + 0.298901 prot_G01377 -> 2 Glutamate + 2 Oxidized ferredoxin  (chloroplast)
   Genes: ATTanz_1_5G13010
   KEGG R00021; MetaNetX MNXR100245

3. L-glutamate:ferredoxin oxidoreductase (transaminating), EC 1.4.7.1
   alpha-Ketoglutarate, 2-Oxoglutarate + Glutamine + 2 H+, proton + 2 Reduced ferredoxin + 0.409394 prot_G01262 -> 2 Glutamate + 2 Oxidized ferredoxin  (chloroplast)
   Genes: ATTanz_1_5G53180
   KEGG R00021; MetaNetX MNXR100245

4. acetyl-CoA:oxaloacetate C-acetyltransferase (thioester-hydrolysing), EC 2.3.3.1, 2.3.3.3, 2.3.3.5, 2.3.3.16
   H2O, water + [FA0705] CoA 2:0 [Acetyl coenzyme A] + Oxaloacetate + 0.447034 prot_standard -> H+, proton + Citrate + Coenzyme A  (chloroplast)
   Rhea 16845, 16846; KEGG R00351; MetaNetX MNXR190844

5. citrate hydro-lyase (cis-aconitate-forming), EC 4.2.1.3
   Citrate + 4.73056 prot_G00540 -> H2O, water + cis-Aconitate  (chloroplast)
   Genes: ATTanz_1_2G13900
   Rhea 10228, 10229; KEGG R01325; MetaNetX MNXR154367

6. citrate hydro-lyase (cis-aconitate-forming) (reversible), EC 4.2.1.3
   H2O, water + cis-Aconitate + 4.82153 prot_G00540 -> Citrate  (chloroplast)
   Genes: ATTanz_1_2G13900
   Rhea 10228, 10229; KEGG R01325; MetaNetX MNXR154367

Genes: ATTanz_1_2G40430, ATTanz_1_5G13010, ATTanz_1_5G53180, ATTanz_1_2G13900